Branched-Chain Amino Acid Biosynthesis in Methylobacillus flagellatus KT
Subsystem of Methylobacillus flagellatus KT SEED model (ModelSEED/ProjectNotebooks), a genome-scale metabolic model of Methylobacillus flagellatus KT. It holds 13 reactions and 10 genes.

reaction | equation | compartment | EC | gene rule | PMID
rxn03062: 3-Isopropylmalate:NAD+ oxidoreductase | NAD + 3-Isopropylmalate <=> NADH + H+ + 2-isopropyl-3-oxosuccinate | cytosol | 1.1.1.85 | peg.1728 | -
rxn03435: (R)-2,3-Dihydroxy-3-methylpentanoate:NADP+ oxidoreductase | NADP + 2,3-Dihydroxy-3-methylvalerate <=> NADPH + H+ + (R)-3-Hydroxy-3-methyl-2-oxopentanoate | cytosol | 1.1.1.86 | peg.2145 | -
rxn03436: (S)-2-Aceto-2-hydroxybutanoate:NADP+ oxidoreductase (isomerizing) | 2-Aceto-2-hydroxybutanoate <=> (R)-3-Hydroxy-3-methyl-2-oxopentanoate | cytosol | 1.1.1.86 | peg.2145 | -
rxn02187: 2-Acetolactate methylmutase | ALCTT <=> 2-Oxo-3-hydroxyisovalerate | cytosol | 5.4.99.3 | peg.2145 | -
rxn03068: (R)-2,3-Dihydroxy-3-methylbutanoate:NADP+ oxidoreductase | NADP + 2,3-Dihydroxy-isovalerate <=> NADPH + H+ + 2-Oxo-3-hydroxyisovalerate | cytosol | 1.1.1.86 | peg.2145 | -
rxn00737: L-threonine ammonia-lyase | L-Threonine => NH3 + 2-Oxobutyrate | cytosol | 4.3.1.19 | peg.132 | -
rxn03194: (S)-2-Aceto-2-hydroxybutanoate pyruvate-lyase (carboxylating) | 2-Oxobutyrate + 2-Hydroxyethyl-ThPP <=> TPP + 2-Aceto-2-hydroxybutanoate | cytosol | 2.2.1.6 | peg.2143 and peg.2144 | -
rxn02185: 2-Acetolactate pyruvate-lyase (carboxylating) | TPP + ALCTT <=> Pyruvate + 2-Hydroxyethyl-ThPP | cytosol | 2.2.1.6 | peg.2143 and peg.2144 | -
rxn02811: 3-Isopropylmalate hydro-lyase | 3-Isopropylmalate <=> H2O + 2-Isopropylmaleate | cytosol | 4.2.1.33 | peg.1729 and peg.1730 | -
rxn02789: 2-Isopropylmalate hydro-lyase | 2-Isopropylmalate <=> H2O + 2-Isopropylmaleate | cytosol | 4.2.1.33 | peg.1729 and peg.1730 | -
rxn00898: 2,3-Dihydroxy-3-methylbutanoate hydro-lyase | 2,3-Dihydroxy-isovalerate => H2O + 3-Methyl-2-oxobutanoate | cytosol | 4.2.1.9 | peg.339 | -
rxn00902: 3-Carboxy-3-hydroxy-4-methylpentanoate 3-methyl-2-oxobutanoate-lyase | H2O + Acetyl-CoA + 3-Methyl-2-oxobutanoate => CoA + H+ + 2-Isopropylmalate | cytosol | 2.3.3.13 | peg.513 or peg.751 | -
rxn03437: (R)-2,3-Dihydroxy-3-methylpentanoate hydro-lyase | 2,3-Dihydroxy-3-methylvalerate => H2O + 3MOP | cytosol | 4.2.1.9 | peg.339 | -

Genes: peg.2143, peg.2144, peg.1729, peg.1730, peg.1728, peg.513, peg.751, peg.2145, peg.132, peg.339